Biosynthesis of amino acids - Lignipirellula cremea
KEGG pathway lcre01230
Organism: Lignipirellula cremea (Prokaryotes > Bacteria > Planctomycetota > Lignipirellula)
Genes are placed on KEGG's reference pathway by orthology. The organism may not use every step.
Class: Pathway map

This map presents a modular architecture of the biosynthesis pathways of twenty amino acids, which may be viewed as consisting of the core part and its extensions. The core part is the KEGG module for conversion of three-carbon compounds from glyceraldehyde-3P to pyruvate, together with the pathways around serine and glycine. This KEGG module is the most conserved one in the KEGG MODULE database and is found in almost all the completely sequenced genomes. The extensions are the pathways containing the reaction modules RM001, RM033, RM032, and RM002 for biosynthesis of branched-chain amino acids (left) and basic amino acids (bottom), and the pathways for biosynthesis of histidine and aromatic amino acids (top right). It is interesting to note that the so-called essential amino acids that cannot be synthesized in human and other organisms generally appear in these extensions. Furthermore, the bottom extension of basic amino acids appears to be most divergent containing multiple pathways for lysine biosynthesis and multiple gene sets for arginine biosynthesis.

## Valine/isoleucine biosynthesis, pyruvate => valine / 2-oxobutanoate => isoleucine (module M00019, complete in this genome)
(1) Pyruvate => (S)-2-Acetolactate. (S)-2-Acetolactate + CO2 <=> 2 Pyruvate (R00226, EC 2.2.1.6). Catalysed by acetolactate synthase I/II/III large subunit: ilvB (Pla8534_59360); acetolactate synthase I/III small subunit: ilvH (Pla8534_50800).
(2) (S)-2-Acetolactate <=> 3-Hydroxy-3-methyl-2-oxobutanoic acid (R05071, EC 1.1.1.86). Catalysed by ketol-acid reductoisomerase: ilvC (Pla8534_50790).
(3) 3-Hydroxy-3-methyl-2-oxobutanoic acid => (R)-2,3-Dihydroxy-3-methylbutanoate. (R)-2,3-Dihydroxy-3-methylbutanoate + NADP+ <=> 3-Hydroxy-3-methyl-2-oxobutanoic acid + NADPH + H+ (R04440, EC 1.1.1.86). Catalysed by ketol-acid reductoisomerase: ilvC.
- Alternative to steps 2-3: (S)-2-Acetolactate => (R)-2,3-Dihydroxy-3-methylbutanoate. (R)-2,3-Dihydroxy-3-methylbutanoate + NADP+ <=> (S)-2-Acetolactate + NADPH + H+ (R04439, EC 1.1.1.86). Catalysed by ketol-acid reductoisomerase: ilvC.
(4) (R)-2,3-Dihydroxy-3-methylbutanoate => 3-Methyl-2-oxobutanoic acid. (R)-2,3-Dihydroxy-3-methylbutanoate <=> 3-Methyl-2-oxobutanoic acid + H2O (R04441, EC 4.2.1.9). Catalysed by dihydroxy-acid dehydratase: ilvD_1 (Pla8534_59280).
(5) 3-Methyl-2-oxobutanoic acid <=> L-Valine. L-Valine + 2-Oxoglutarate <=> 3-Methyl-2-oxobutanoic acid + L-Glutamate (R01214, EC 2.6.1.42). Catalysed by branched-chain amino acid aminotransferase: ilvE (Pla8534_42650), dat (Pla8534_56050).
(6) New starting compound: 2-Oxobutanoate => (S)-2-Aceto-2-hydroxybutanoate. Pyruvate + 2-Oxobutanoate <=> (S)-2-Aceto-2-hydroxybutanoate + CO2 (R08648, EC 2.2.1.6). Catalysed by acetolactate synthase I/II/III large subunit: ilvB; acetolactate synthase I/III small subunit: ilvH.
(7) (S)-2-Aceto-2-hydroxybutanoate <=> (R)-3-Hydroxy-3-methyl-2-oxopentanoate (R05069, EC 1.1.1.86). Catalysed by ketol-acid reductoisomerase: ilvC.
(8) (R)-3-Hydroxy-3-methyl-2-oxopentanoate => (R)-2,3-Dihydroxy-3-methylpentanoate. (R)-2,3-Dihydroxy-3-methylpentanoate + NADP+ <=> (R)-3-Hydroxy-3-methyl-2-oxopentanoate + NADPH + H+ (R05068, EC 1.1.1.86). Catalysed by ketol-acid reductoisomerase: ilvC.
(9) (R)-2,3-Dihydroxy-3-methylpentanoate => (S)-3-Methyl-2-oxopentanoic acid. (R)-2,3-Dihydroxy-3-methylpentanoate <=> (S)-3-Methyl-2-oxopentanoic acid + H2O (R05070, EC 4.2.1.9). Catalysed by dihydroxy-acid dehydratase: ilvD_1.
(10) (S)-3-Methyl-2-oxopentanoic acid <=> L-Isoleucine. L-Isoleucine + 2-Oxoglutarate <=> (S)-3-Methyl-2-oxopentanoic acid + L-Glutamate (R02199, EC 2.6.1.42). Catalysed by branched-chain amino acid aminotransferase: ilvE, dat.

## Lysine biosynthesis, DAP aminotransferase pathway, aspartate => lysine (module M00527, complete in this genome)
(1) L-Aspartate => 4-Phospho-L-aspartate. ATP + L-Aspartate <=> ADP + 4-Phospho-L-aspartate (R00480, EC 2.7.2.4). Catalysed by aspartate kinase: lysC (Pla8534_10980).
(2) 4-Phospho-L-aspartate => L-Aspartate 4-semialdehyde. L-Aspartate 4-semialdehyde + Orthophosphate + NADP+ <=> 4-Phospho-L-aspartate + NADPH + H+ (R02291, EC 1.2.1.11). Catalysed by aspartate-semialdehyde dehydrogenase: asd (Pla8534_58990).
(3) L-Aspartate 4-semialdehyde => (2S,4S)-4-Hydroxy-2,3,4,5-tetrahydrodipicolinate. L-Aspartate 4-semialdehyde + Pyruvate <=> (2S,4S)-4-Hydroxy-2,3,4,5-tetrahydrodipicolinate + H2O (R10147, EC 4.3.3.7). Catalysed by 4-hydroxy-tetrahydrodipicolinate synthase: dapA_2 (Pla8534_38710).
(4) (2S,4S)-4-Hydroxy-2,3,4,5-tetrahydrodipicolinate => 2,3,4,5-Tetrahydrodipicolinate. 2,3,4,5-Tetrahydrodipicolinate + NAD+ + H2O <=> (2S,4S)-4-Hydroxy-2,3,4,5-tetrahydrodipicolinate + NADH + H+ (R04198, EC 1.17.1.8). Catalysed by 4-hydroxy-tetrahydrodipicolinate reductase: dapB (Pla8534_20450). Alternatively: 2,3,4,5-Tetrahydrodipicolinate + NADP+ + H2O <=> (2S,4S)-4-Hydroxy-2,3,4,5-tetrahydrodipicolinate + NADPH + H+ (R04199, EC 1.17.1.8). Catalysed by 4-hydroxy-tetrahydrodipicolinate reductase: dapB.
(5) 2,3,4,5-Tetrahydrodipicolinate => LL-2,6-Diaminoheptanedioate. LL-2,6-Diaminoheptanedioate + 2-Oxoglutarate <=> 2,3,4,5-Tetrahydrodipicolinate + L-Glutamate + H2O (R07613, EC 2.6.1.83). Catalysed by LL-diaminopimelate aminotransferase: dapL (Pla8534_60000).
(6) LL-2,6-Diaminoheptanedioate <=> meso-2,6-Diaminoheptanedioate (R02735, EC 5.1.1.7). Catalysed by diaminopimelate epimerase: dapF (Pla8534_30390).
(7) meso-2,6-Diaminoheptanedioate => L-Lysine. meso-2,6-Diaminoheptanedioate <=> L-Lysine + CO2 (R00451, EC 4.1.1.20). Catalysed by diaminopimelate decarboxylase: lysA (Pla8534_55340).

## Histidine biosynthesis, PRPP => histidine (module M00026, complete in this genome)
(1) 5-Phospho-alpha-D-ribose 1-diphosphate => 1-(5-Phospho-D-ribosyl)-ATP. 1-(5-Phospho-D-ribosyl)-ATP + Diphosphate <=> ATP + 5-Phospho-alpha-D-ribose 1-diphosphate (R01071, EC 2.4.2.17). Catalysed by ATP phosphoribosyltransferase: hisG (Pla8534_15110).
(2) 1-(5-Phospho-D-ribosyl)-ATP => Phosphoribosyl-AMP. 1-(5-Phospho-D-ribosyl)-ATP + H2O <=> Phosphoribosyl-AMP + Diphosphate (R04035, EC 3.6.1.31). Catalysed by phosphoribosyl-ATP pyrophosphohydrolase: hisE (Pla8534_13210).
(3) Phosphoribosyl-AMP => 5-(5-Phospho-D-ribosylaminoformimino)-1-(5-phosphoribosyl)-imidazole-4-carboxamide. Phosphoribosyl-AMP + H2O <=> 5-(5-Phospho-D-ribosylaminoformimino)-1-(5-phosphoribosyl)-imidazole-4-carboxamide (R04037, EC 3.5.4.19). Catalysed by phosphoribosyl-AMP cyclohydrolase: Pla8534_32610.
(4) 5-(5-Phospho-D-ribosylaminoformimino)-1-(5-phosphoribosyl)-imidazole-4-carboxamide <=> N-(5'-Phospho-D-1'-ribulosylformimino)-5-amino-1-(5''-phospho-D-ribosyl)-4-imidazolecarboxamide (R04640, EC 5.3.1.16). Catalysed by phosphoribosylformimino-5-aminoimidazole carboxamide ribotide isomerase: Pla8534_51300, hisA (Pla8534_63770).
(5) N-(5'-Phospho-D-1'-ribulosylformimino)-5-amino-1-(5''-phospho-D-ribosyl)-4-imidazolecarboxamide => D-erythro-1-(Imidazol-4-yl)glycerol 3-phosphate. N-(5'-Phospho-D-1'-ribulosylformimino)-5-amino-1-(5''-phospho-D-ribosyl)-4-imidazolecarboxamide + L-Glutamine <=> D-erythro-1-(Imidazol-4-yl)glycerol 3-phosphate + 1-(5'-Phosphoribosyl)-5-amino-4-imidazolecarboxamide + L-Glutamate (R04558, EC 4.3.2.10). Catalysed by imidazole glycerol-phosphate synthase subunit HisF: hisF (Pla8534_17340); imidazole glycerol-phosphate synthase subunit HisH: hisH1 (Pla8534_34410).
(6) D-erythro-1-(Imidazol-4-yl)glycerol 3-phosphate => 3-(Imidazol-4-yl)-2-oxopropyl phosphate. D-erythro-1-(Imidazol-4-yl)glycerol 3-phosphate <=> 3-(Imidazol-4-yl)-2-oxopropyl phosphate + H2O (R03457, EC 4.2.1.19). Catalysed by imidazoleglycerol-phosphate dehydratase: hisB (Pla8534_34580).
(7) 3-(Imidazol-4-yl)-2-oxopropyl phosphate => L-Histidinol phosphate. L-Histidinol phosphate + 2-Oxoglutarate <=> 3-(Imidazol-4-yl)-2-oxopropyl phosphate + L-Glutamate (R03243, EC 2.6.1.9). Catalysed by histidinol-phosphate aminotransferase: hisC (Pla8534_34590).
(8) L-Histidinol phosphate => L-Histidinol. L-Histidinol phosphate + H2O <=> L-Histidinol + Orthophosphate (R03013, EC 3.1.3.15). Catalysed by histidinol-phosphatase: hisN (Pla8534_53010).
(9) L-Histidinol => L-Histidinal. L-Histidinol + NAD+ <=> L-Histidinal + NADH + H+ (R03012, EC 1.1.1.23). Catalysed by histidinol dehydrogenase: hisD (Pla8534_34600).
(10) L-Histidinal => L-Histidine. L-Histidinal + H2O + NAD+ <=> L-Histidine + NADH + H+ (R01163, EC 1.1.1.23). Catalysed by histidinol dehydrogenase: hisD.

## Shikimate pathway, phosphoenolpyruvate + erythrose-4P => chorismate (module M00022, complete in this genome)
(1) Phosphoenolpyruvate + D-Erythrose 4-phosphate => 2-Dehydro-3-deoxy-D-arabino-heptonate 7-phosphate. Phosphoenolpyruvate + D-Erythrose 4-phosphate + H2O <=> 2-Dehydro-3-deoxy-D-arabino-heptonate 7-phosphate + Orthophosphate (R01826, EC 2.5.1.54). Catalysed by 3-deoxy-7-phosphoheptulonate synthase: aroF_1 (Pla8534_20250), aroF_2 (Pla8534_28260).
(2) 2-Dehydro-3-deoxy-D-arabino-heptonate 7-phosphate => 3-Dehydroquinate. 2-Dehydro-3-deoxy-D-arabino-heptonate 7-phosphate <=> 3-Dehydroquinate + Orthophosphate (R03083, EC 4.2.3.4). Catalysed by 3-dehydroquinate synthase: aroB (Pla8534_04680).
(3) 3-Dehydroquinate => 3-Dehydroshikimate. 3-Dehydroquinate <=> 3-Dehydroshikimate + H2O (R03084, EC 4.2.1.10). Catalysed by 3-dehydroquinate dehydratase / shikimate dehydrogenase: aroE_2 (Pla8534_32750).
(4) 3-Dehydroshikimate => Shikimate. Shikimate + NADP+ <=> 3-Dehydroshikimate + NADPH + H+ (R02413, EC 1.1.1.25). Catalysed by 3-dehydroquinate dehydratase / shikimate dehydrogenase: aroE_2.
(5) Shikimate => Shikimate 3-phosphate. ATP + Shikimate <=> ADP + Shikimate 3-phosphate (R02412, EC 2.7.1.71). Catalysed by shikimate kinase: aroL (Pla8534_56190).
(6) Shikimate 3-phosphate => 5-O-(1-Carboxyvinyl)-3-phosphoshikimate. Phosphoenolpyruvate + Shikimate 3-phosphate <=> Orthophosphate + 5-O-(1-Carboxyvinyl)-3-phosphoshikimate (R03460, EC 2.5.1.19). Catalysed by 3-phosphoshikimate 1-carboxyvinyltransferase: aroA (Pla8534_30780).
(7) 5-O-(1-Carboxyvinyl)-3-phosphoshikimate => Chorismate. 5-O-(1-Carboxyvinyl)-3-phosphoshikimate <=> Chorismate + Orthophosphate (R01714, EC 4.2.3.5). Catalysed by chorismate synthase: aroC (Pla8534_63430).

## Tryptophan biosynthesis, chorismate => tryptophan (module M00023, complete in this genome)
(1) Chorismate => Anthranilate. Chorismate + Ammonia <=> Anthranilate + Pyruvate + H2O (R00985, EC 4.1.3.27). Catalysed by anthranilate synthase component I: trpE (Pla8534_56910); anthranilate synthase component II: trpG_1 (Pla8534_31010). Alternatively: Chorismate + L-Glutamine <=> Anthranilate + Pyruvate + L-Glutamate (R00986, EC 4.1.3.27). Catalysed by anthranilate synthase component I: trpE; anthranilate synthase component II: trpG_1.
(2) Anthranilate => N-(5-Phospho-D-ribosyl)anthranilate. N-(5-Phospho-D-ribosyl)anthranilate + Diphosphate <=> Anthranilate + 5-Phospho-alpha-D-ribose 1-diphosphate (R01073, EC 2.4.2.18). Catalysed by anthranilate phosphoribosyltransferase: trpD (Pla8534_63620).
(3) N-(5-Phospho-D-ribosyl)anthranilate <=> 1-(2-Carboxyphenylamino)-1-deoxy-D-ribulose 5-phosphate (R03509, EC 5.3.1.24). Catalysed by phosphoribosylanthranilate isomerase: trpF (Pla8534_30280).
(4) 1-(2-Carboxyphenylamino)-1-deoxy-D-ribulose 5-phosphate => Indoleglycerol phosphate. 1-(2-Carboxyphenylamino)-1-deoxy-D-ribulose 5-phosphate <=> Indoleglycerol phosphate + CO2 + H2O (R03508, EC 4.1.1.48). Catalysed by indole-3-glycerol phosphate synthase: trpC (Pla8534_39120).
(5) Indoleglycerol phosphate => L-Tryptophan. L-Serine + Indoleglycerol phosphate <=> L-Tryptophan + D-Glyceraldehyde 3-phosphate + H2O (R02722, EC 4.2.1.20). Catalysed by tryptophan synthase alpha chain: trpA (Pla8534_63440); tryptophan synthase beta chain: trpB (Pla8534_63450).

## Glycolysis, core module involving three-carbon compounds (module M00002, complete in this genome)
(1) Glycerone phosphate <=> D-Glyceraldehyde 3-phosphate. D-Glyceraldehyde 3-phosphate <=> Glycerone phosphate (R01015, EC 5.3.1.1). Catalysed by triosephosphate isomerase (TIM): Pla8534_20260.
(2) D-Glyceraldehyde 3-phosphate <=> 3-Phospho-D-glyceroyl phosphate. D-Glyceraldehyde 3-phosphate + Orthophosphate + NAD+ <=> 3-Phospho-D-glyceroyl phosphate + NADH + H+ (R01061, EC 1.2.1.12). Catalysed by glyceraldehyde 3-phosphate dehydrogenase (phosphorylating): gapA (Pla8534_07170).
(3) 3-Phospho-D-glyceroyl phosphate <=> 3-Phospho-D-glycerate. ATP + 3-Phospho-D-glycerate <=> ADP + 3-Phospho-D-glyceroyl phosphate (R01512, EC 2.7.2.3). Catalysed by phosphoglycerate kinase: pgk (Pla8534_32650).
(4) 3-Phospho-D-glycerate <=> 2-Phospho-D-glycerate. 2-Phospho-D-glycerate <=> 3-Phospho-D-glycerate (R01518, EC 5.4.2.12). Catalysed by 2,3-bisphosphoglycerate-independent phosphoglycerate mutase: Pla8534_47760, Pla8534_63590.
(5) 2-Phospho-D-glycerate <=> Phosphoenolpyruvate. 2-Phospho-D-glycerate <=> Phosphoenolpyruvate + H2O (R00658, EC 4.2.1.11). Catalysed by enolase 1/2/3: eno (Pla8534_41190).
(6) Phosphoenolpyruvate => Pyruvate. ATP + Pyruvate <=> ADP + Phosphoenolpyruvate (R00200, EC 2.7.1.40). Catalysed by pyruvate kinase: pyk (Pla8534_16240), ttuE (Pla8534_16250).

## Ornithine biosynthesis, glutamate => ornithine (module M00028, complete in this genome)
(1) L-Glutamate => N-Acetyl-L-glutamate. Acetyl-CoA + L-Glutamate <=> CoA + N-Acetyl-L-glutamate (R00259, EC 2.3.1.1). Catalysed by glutamate N-acetyltransferase / amino-acid N-acetyltransferase: argJ (Pla8534_41240); N-acetylglutamate synthase: ypeA (Pla8534_25580).
(2) N-Acetyl-L-glutamate => N-Acetyl-L-glutamate 5-phosphate. ATP + N-Acetyl-L-glutamate <=> ADP + N-Acetyl-L-glutamate 5-phosphate (R02649, EC 2.7.2.8). Catalysed by acetylglutamate kinase: argB (Pla8534_41410).
(3) N-Acetyl-L-glutamate 5-phosphate => N-Acetyl-L-glutamate 5-semialdehyde. N-Acetyl-L-glutamate 5-semialdehyde + Orthophosphate + NADP+ <=> N-Acetyl-L-glutamate 5-phosphate + NADPH + H+ (R03443, EC 1.2.1.38). Catalysed by N-acetyl-gamma-glutamyl-phosphate reductase: argC (Pla8534_41250).
(4) N-Acetyl-L-glutamate 5-semialdehyde => N-Acetylornithine. N-Acetylornithine + 2-Oxoglutarate <=> N-Acetyl-L-glutamate 5-semialdehyde + L-Glutamate (R02283, EC 2.6.1.11). Catalysed by acetylornithine/N-succinyldiaminopimelate aminotransferase: argD (Pla8534_41420).
(5) N-Acetylornithine => L-Ornithine. N-Acetylornithine + L-Glutamate <=> L-Ornithine + N-Acetyl-L-glutamate (R02282, EC 2.3.1.35). Catalysed by glutamate N-acetyltransferase / amino-acid N-acetyltransferase: argJ.

## Pentose phosphate pathway, non-oxidative phase, fructose-6P => ribose-5P (module M00007, complete in this genome)
(1) D-Fructose 6-phosphate + D-Glyceraldehyde 3-phosphate <=> D-Erythrose 4-phosphate + D-Xylulose 5-phosphate (R01067, EC 2.2.1.1). Catalysed by transketolase: tkt (Pla8534_05140), dxs_2 (Pla8534_69510), fas2 (Pla8534_69520).
(2) D-Erythrose 4-phosphate + D-Fructose 6-phosphate <=> Sedoheptulose 7-phosphate + D-Glyceraldehyde 3-phosphate. Sedoheptulose 7-phosphate + D-Glyceraldehyde 3-phosphate <=> D-Erythrose 4-phosphate + D-Fructose 6-phosphate (R08575, EC 2.2.1.2). Catalysed by transaldolase: tal (Pla8534_21480).
(3) Sedoheptulose 7-phosphate + D-Glyceraldehyde 3-phosphate <=> D-Ribose 5-phosphate + D-Xylulose 5-phosphate (R01641, EC 2.2.1.1). Catalysed by transketolase: tkt, dxs_2, fas2.
(4) D-Xylulose 5-phosphate <=> D-Ribulose 5-phosphate. D-Ribulose 5-phosphate <=> D-Xylulose 5-phosphate (R01529, EC 5.1.3.1). Catalysed by ribulose-phosphate 3-epimerase: rpe (Pla8534_41570).
(5) D-Ribulose 5-phosphate <=> D-Ribose 5-phosphate. D-Ribose 5-phosphate <=> D-Ribulose 5-phosphate (R01056, EC 5.3.1.6). Catalysed by ribose 5-phosphate isomerase A: rpiA (Pla8534_20070).

## Citrate cycle, first carbon oxidation, oxaloacetate => 2-oxoglutarate (module M00010, complete in this genome)
(1) Oxaloacetate + Acetyl-CoA => Citrate. Citrate + CoA <=> Acetyl-CoA + H2O + Oxaloacetate (R00351, EC 2.3.3.1, 2.3.3.5). Catalysed by citrate synthase: gltA2 (Pla8534_32730); 2-methylcitrate synthase: citZ (Pla8534_27200).
(2) Citrate => Isocitrate. Citrate <=> cis-Aconitate + H2O (R01325, EC 4.2.1.3). Catalysed by aconitate hydratase A / 2-methylisocitrate dehydratase: acn (Pla8534_58380). Then: Isocitrate <=> cis-Aconitate + H2O (R01900, EC 4.2.1.3). Catalysed by aconitate hydratase A / 2-methylisocitrate dehydratase: acn. Alternatively: Citrate <=> Isocitrate (R01324, EC 4.2.1.3). Catalysed by aconitate hydratase A / 2-methylisocitrate dehydratase: acn.
(3) Isocitrate => 2-Oxoglutarate. Isocitrate + NAD+ <=> 2-Oxoglutarate + CO2 + NADH + H+ (R00709, EC 1.1.1.41). Catalysed by isocitrate dehydrogenase (NAD+): icd (Pla8534_40010).

## Proline biosynthesis, glutamate => proline (module M00015, complete in this genome)
(1) L-Glutamate => L-Glutamyl 5-phosphate. ATP + L-Glutamate <=> ADP + L-Glutamyl 5-phosphate (R00239, EC 2.7.2.11). Catalysed by glutamate 5-kinase: proB (Pla8534_20840).
(2) L-Glutamyl 5-phosphate => L-Glutamate 5-semialdehyde. L-Glutamate 5-semialdehyde + Orthophosphate + NADP+ <=> L-Glutamyl 5-phosphate + NADPH + H+ (R03313, EC 1.2.1.41). Catalysed by glutamate-5-semialdehyde dehydrogenase: proA_1 (Pla8534_07530).
(3) L-Glutamate 5-semialdehyde => (S)-1-Pyrroline-5-carboxylate. L-Glutamate 5-semialdehyde <=> (S)-1-Pyrroline-5-carboxylate + H2O (R03314). Non-enzymatic.
(4) (S)-1-Pyrroline-5-carboxylate => L-Proline. L-Proline + NADP+ <=> (S)-1-Pyrroline-5-carboxylate + NADPH + H+ (R01251, EC 1.5.1.2). Catalysed by pyrroline-5-carboxylate reductase: proC (Pla8534_56620).

## Arginine biosynthesis, ornithine => arginine (module M00844, complete in this genome)
(1) Carbamoyl phosphate + L-Ornithine => L-Citrulline. Carbamoyl phosphate + L-Ornithine <=> Orthophosphate + L-Citrulline (R01398, EC 2.1.3.3). Catalysed by ornithine carbamoyltransferase: argF (Pla8534_41430).
(2) L-Citrulline + L-Aspartate => N-(L-Arginino)succinate. ATP + L-Citrulline + L-Aspartate <=> AMP + Diphosphate + N-(L-Arginino)succinate (R01954, EC 6.3.4.5). Catalysed by argininosuccinate synthase: argG (Pla8534_30460).
(3) N-(L-Arginino)succinate => L-Arginine + Fumarate. N-(L-Arginino)succinate <=> Fumarate + L-Arginine (R01086, EC 4.3.2.1). Catalysed by argininosuccinate lyase: Pla8534_50990.

## Cysteine biosynthesis, serine => cysteine (module M00021, complete in this genome)
(1) L-Serine => O-Acetyl-L-serine. L-Serine + Acetyl-CoA <=> O-Acetyl-L-serine + CoA (R00586, EC 2.3.1.30). Catalysed by serine O-acetyltransferase: cysE (Pla8534_24780).
(2) O-Acetyl-L-serine + Hydrogen sulfide => L-Cysteine. O-Acetyl-L-serine + Hydrogen sulfide <=> L-Cysteine + Acetate (R00897, EC 2.5.1.47). Catalysed by cysteine synthase: cysK1_1 (Pla8534_01060), cysK1_2 (Pla8534_02090), cysK (Pla8534_55880).

## Methionine biosynthesis, aspartate => homoserine => methionine (module M00017, partly present)
(1) L-Aspartate => 4-Phospho-L-aspartate. Reaction R00480 (lysC), as in step 1 of module M00527.
(2) 4-Phospho-L-aspartate => L-Aspartate 4-semialdehyde. Reaction R02291 (asd), as in step 2 of module M00527.
(3) L-Aspartate 4-semialdehyde => L-Homoserine. L-Homoserine + NAD+ <=> L-Aspartate 4-semialdehyde + NADH + H+ (R01773, EC 1.1.1.3). Catalysed by homoserine dehydrogenase: hom (Pla8534_38850). Alternatively: L-Homoserine + NADP+ <=> L-Aspartate 4-semialdehyde + NADPH + H+ (R01775, EC 1.1.1.3). Catalysed by homoserine dehydrogenase: hom.
(4) L-Homoserine => O-Succinyl-L-homoserine. Reaction R01777. No gene is listed for this step.
(5) O-Succinyl-L-homoserine => L-Cystathionine. O-Succinyl-L-homoserine + L-Cysteine <=> L-Cystathionine + Succinate (R03260, EC 2.5.1.48). Catalysed by cystathionine gamma-synthase: mdeA_2 (Pla8534_54540).
(6) From the product of step 3: L-Homoserine => O-Phospho-L-homoserine. Reaction R01771. No gene is listed for this step.
(7) O-Phospho-L-homoserine => L-Cystathionine. Reaction R13363. No gene is listed for this step.
(8) L-Cystathionine => L-Homocysteine. Reaction R01286. No gene is listed for this step.
(9) L-Homocysteine => L-Methionine. 5-Methyltetrahydrofolate + L-Homocysteine <=> Tetrahydrofolate + L-Methionine (R00946, EC 2.1.1.13). Catalysed by 5-methyltetrahydrofolate--homocysteine methyltransferase: metH (Pla8534_38940).

## Phenylalanine biosynthesis, chorismate => phenylpyruvate => phenylalanine (module M00024, partly present)
(1) Chorismate <=> Prephenate (R01715, EC 5.4.99.5). Catalysed by chorismate mutase: aroH (Pla8534_31830); chorismate mutase / prephenate dehydratase: pheA (Pla8534_31400).
(2) Prephenate => Phenylpyruvate. Prephenate <=> Phenylpyruvate + H2O + CO2 (R01373, EC 4.2.1.51). Catalysed by chorismate mutase / prephenate dehydratase: pheA.
(3) Phenylpyruvate => L-Phenylalanine. L-Phenylalanine + 2-Oxoglutarate <=> Phenylpyruvate + L-Glutamate (R00694, EC 2.6.1.1, 2.6.1.9). Catalysed by aspartate aminotransferase: Pla8534_21210; aspartate aminotransferase: aspC_1 (Pla8534_06090); histidinol-phosphate aminotransferase: hisC.

## Isoleucine biosynthesis, pyruvate => 2-oxobutanoate (module M00535, partly present)
(1) Pyruvate => (R)-2-Methylmalate. Reaction R07399. No gene is listed for this step.
(2) (R)-2-Methylmalate => 2-Methylmaleate. (R)-2-Methylmalate <=> 2-Methylmaleate + H2O (R03896, EC 4.2.1.35). Catalysed by 3-isopropylmalate/(R)-2-methylmalate dehydratase large subunit: leuC (Pla8534_14750); 3-isopropylmalate/(R)-2-methylmalate dehydratase small subunit: leuD1 (Pla8534_14760).
(3) 2-Methylmaleate => D-erythro-3-Methylmalate. 2-Methylmaleate + H2O <=> D-erythro-3-Methylmalate (R03898, EC 4.2.1.35). Catalysed by 3-isopropylmalate/(R)-2-methylmalate dehydratase large subunit: leuC; 3-isopropylmalate/(R)-2-methylmalate dehydratase small subunit: leuD1.
(4) D-erythro-3-Methylmalate => 2-Oxobutanoate. 2-Oxobutanoate + CO2 + NADH + H+ <=> D-erythro-3-Methylmalate + NAD+ (R00994, EC 1.1.1.85). Catalysed by 3-isopropylmalate dehydrogenase: leuB (Pla8534_28790).

## Serine biosynthesis, glycerate-3P => serine (module M00020, partly present)
(1) 3-Phospho-D-glycerate <=> 3-Phosphonooxypyruvate. 3-Phospho-D-glycerate + NAD+ <=> 3-Phosphonooxypyruvate + NADH + H+ (R01513, EC 1.1.1.95). Catalysed by D-3-phosphoglycerate dehydrogenase / 2-oxoglutarate reductase: serA_1 (Pla8534_14470), serA_2 (Pla8534_20610).
(2) 3-Phosphonooxypyruvate <=> O-Phospho-L-serine. O-Phospho-L-serine + 2-Oxoglutarate <=> 3-Phosphonooxypyruvate + L-Glutamate (R04173, EC 2.6.1.52). Catalysed by phosphoserine aminotransferase: serC (Pla8534_14480).
(3) O-Phospho-L-serine => L-Serine. Reaction R00582. No gene is listed for this step.

## Formaldehyde assimilation, ribulose monophosphate pathway (module M00345, partly present)
(1) D-Ribulose 5-phosphate + Formaldehyde <=> D-arabino-Hex-3-ulose 6-phosphate. Reaction R05338. No gene is listed for this step.
(2) D-arabino-Hex-3-ulose 6-phosphate <=> D-Fructose 6-phosphate. Reaction R05339. No gene is listed for this step.
(3) D-Fructose 6-phosphate <=> D-Fructose 1,6-bisphosphate. ATP + D-Fructose 6-phosphate <=> ADP + D-Fructose 1,6-bisphosphate (R00756, EC 2.7.1.11). Catalysed by 6-phosphofructokinase 1: pfkA_3 (Pla8534_67940); ATP-dependent phosphofructokinase / diphosphate-dependent phosphofructokinase: pfkA_1 (Pla8534_09290), pfkA1_1 (Pla8534_11360), pfkA_2 (Pla8534_11970), pfp (Pla8534_25780), pfkA1_2 (Pla8534_28360).
(4) D-Fructose 1,6-bisphosphate <=> D-Glyceraldehyde 3-phosphate. D-Fructose 1,6-bisphosphate <=> Glycerone phosphate + D-Glyceraldehyde 3-phosphate (R01068, EC 4.1.2.13). Catalysed by fructose-bisphosphate aldolase, class I: Pla8534_68480; fructose-bisphosphate aldolase, class II: fbaA (Pla8534_59820).

## Further reactions
- N-Succinyl-2-L-amino-6-oxoheptanedioate => N-Succinyl-LL-2,6-diaminoheptanedioate. N-Succinyl-LL-2,6-diaminoheptanedioate + 2-Oxoglutarate <=> N-Succinyl-2-L-amino-6-oxoheptanedioate + L-Glutamate (R04475, EC 2.6.1.17). Catalysed by acetylornithine/N-succinyldiaminopimelate aminotransferase: argD.
- L-Threonine => 2-Oxobutanoate. L-Threonine <=> 2-Oxobutanoate + Ammonia (R00996, EC 4.3.1.19). Catalysed by threonine dehydratase: ilvA (Pla8534_46450).
- L-Methionine => S-Adenosyl-L-methionine. Orthophosphate + Diphosphate + S-Adenosyl-L-methionine <=> ATP + L-Methionine + H2O (R00177, EC 2.5.1.6). Catalysed by S-adenosylmethionine synthetase: metK (Pla8534_30720).
- S-Adenosyl-L-homocysteine => S-Ribosyl-L-homocysteine. S-Adenosyl-L-homocysteine + H2O <=> S-Ribosyl-L-homocysteine + Adenine (R00194, EC 3.2.2.9). Catalysed by adenosylhomocysteine nucleosidase: mtnN (Pla8534_13120).
- L-Cystathionine => L-Cysteine. L-Cystathionine + H2O <=> L-Cysteine + Ammonia + 2-Oxobutanoate (R01001, EC 4.4.1.1). Catalysed by cystathionine gamma-lyase: metC (Pla8534_11090).
- O-Phospho-L-homoserine => L-Threonine. O-Phospho-L-homoserine + H2O <=> L-Threonine + Orthophosphate (R01466, EC 4.2.3.1). Catalysed by threonine synthase: thrC (Pla8534_20460).
- 3-(4-Hydroxyphenyl)pyruvate => L-Tyrosine. L-Tyrosine + 2-Oxoglutarate <=> 3-(4-Hydroxyphenyl)pyruvate + L-Glutamate (R00734, EC 2.6.1.1, 2.6.1.9). Catalysed by aspartate aminotransferase: Pla8534_21210; aspartate aminotransferase: aspC_1; histidinol-phosphate aminotransferase: hisC.
- L-Arogenate => L-Phenylalanine. L-Arogenate <=> L-Phenylalanine + H2O + CO2 (R00691, EC 4.2.1.51). Catalysed by chorismate mutase / prephenate dehydratase: pheA.
- D-Ribose 5-phosphate => 5-Phospho-alpha-D-ribose 1-diphosphate. ATP + D-Ribose 5-phosphate <=> AMP + 5-Phospho-alpha-D-ribose 1-diphosphate (R01049, EC 2.7.6.1). Catalysed by ribose-phosphate pyrophosphokinase: prs (Pla8534_41460).
- L-Aspartate 4-semialdehyde => L-2,4-Diaminobutanoate. L-Glutamate + L-Aspartate 4-semialdehyde <=> 2-Oxoglutarate + L-2,4-Diaminobutanoate (R06977, EC 2.6.1.76). Catalysed by diaminobutyrate-2-oxoglutarate transaminase: ectB (Pla8534_45080).
- Pyruvate => Oxaloacetate. ATP + Pyruvate + HCO3- <=> ADP + Orthophosphate + Oxaloacetate (R00344, EC 6.4.1.1). Catalysed by pyruvate carboxylase subunit B: cfiA (Pla8534_41110).
- 3-Methyl-2-oxobutanoic acid => alpha-Isopropylmalate. alpha-Isopropylmalate + CoA <=> Acetyl-CoA + 3-Methyl-2-oxobutanoic acid + H2O (R01213, EC 2.3.3.13). Catalysed by 2-isopropylmalate synthase: leuA_1 (Pla8534_54370), leuA_2 (Pla8534_70700).
- alpha-Isopropylmalate => (2R,3S)-3-Isopropylmalate. (2R,3S)-3-Isopropylmalate <=> alpha-Isopropylmalate (R10170, EC 4.2.1.33). Catalysed by 3-isopropylmalate/(R)-2-methylmalate dehydratase large subunit: leuC; 3-isopropylmalate/(R)-2-methylmalate dehydratase small subunit: leuD1.
- (2R,3S)-3-Isopropylmalate => 4-Methyl-2-oxopentanoate. (2R,3S)-3-Isopropylmalate + NAD+ <=> 4-Methyl-2-oxopentanoate + CO2 + NADH + H+ (R10052, EC 1.1.1.85). Catalysed by 3-isopropylmalate dehydrogenase: leuB.
- L-Aspartate <=> Oxaloacetate. L-Aspartate + 2-Oxoglutarate <=> Oxaloacetate + L-Glutamate (R00355, EC 2.6.1.1). Catalysed by aspartate aminotransferase: Pla8534_21210; aspartate aminotransferase: aspC_1.
- L-Aspartate => L-Asparagine. ATP + L-Aspartate + L-Glutamine + H2O <=> AMP + Diphosphate + L-Asparagine + L-Glutamate (R00578, EC 6.3.5.4). Catalysed by asparagine synthase (glutamine-hydrolysing): asnB_1 (Pla8534_15970), asnB_2 (Pla8534_20710).
- L-Glutamate => L-Glutamine. ATP + L-Glutamate + Ammonia <=> ADP + Orthophosphate + L-Glutamine (R00253, EC 6.3.1.2). Catalysed by glutamine synthetase: glnA (Pla8534_33450), glnII (Pla8534_52080).
- L-Glutamine => L-Glutamate. 2 L-Glutamate + NADP+ <=> L-Glutamine + 2-Oxoglutarate + NADPH + H+ (R00114, EC 1.4.1.13). Catalysed by glutamate synthase (NADPH) large chain: gltB_1 (Pla8534_44750); glutamate synthase (NADPH) small chain: gltB_2 (Pla8534_44760), gltD (Pla8534_67770).
- L-Threonine <=> Glycine. L-Threonine <=> Glycine + Acetaldehyde (R00751, EC 4.1.2.48). Catalysed by threonine aldolase: ltaA (Pla8534_59800).
- Glycine <=> L-Serine. 5,10-Methylenetetrahydrofolate + Glycine + H2O <=> Tetrahydrofolate + L-Serine (R00945, EC 2.1.2.1). Catalysed by glycine hydroxymethyltransferase: glyA (Pla8534_47970).
- L-Serine => Pyruvate. L-Serine <=> Pyruvate + Ammonia (R00220, EC 4.3.1.19). Catalysed by threonine dehydratase: ilvA.
- (S)-1-Pyrroline-5-carboxylate => L-Proline. L-Proline + NAD+ <=> (S)-1-Pyrroline-5-carboxylate + NADH + H+ (R01248, EC 1.5.1.2). Catalysed by pyrroline-5-carboxylate reductase: proC.
- O-Phospho-L-serine => L-Cysteine. O-Phospho-L-serine + Hydrogen sulfide <=> L-Cysteine + Orthophosphate (R07274, EC 2.5.1.47). Catalysed by cysteine synthase: cysK1_1, cysK1_2, cysK.
- L-Histidinol => L-Histidine. L-Histidinol + 2 NAD+ + H2O <=> L-Histidine + 2 NADH + 2 H+ (R01158, EC 1.1.1.23). Catalysed by histidinol dehydrogenase: hisD.
- L-Leucine <=> 4-Methyl-2-oxopentanoate. L-Leucine + 2-Oxoglutarate <=> 4-Methyl-2-oxopentanoate + L-Glutamate (R01090, EC 2.6.1.42). Catalysed by branched-chain amino acid aminotransferase: ilvE, dat.

## Modules complete in this genome
- Lysine biosynthesis, DAP aminotransferase pathway, aspartate => lysine (M00527)
- Valine/isoleucine biosynthesis, pyruvate => valine / 2-oxobutanoate => isoleucine (M00019)
- Cysteine biosynthesis, serine => cysteine (M00021)
- Shikimate pathway, phosphoenolpyruvate + erythrose-4P => chorismate (M00022)
- Tryptophan biosynthesis, chorismate => tryptophan (M00023)
- Histidine biosynthesis, PRPP => histidine (M00026)
- Ornithine biosynthesis, glutamate => ornithine (M00028)
- Ectoine biosynthesis, aspartate => ectoine (M00033)
- Citrate cycle, first carbon oxidation, oxaloacetate => 2-oxoglutarate (M00010)
- Glycolysis, core module involving three-carbon compounds (M00002)
- PRPP biosynthesis, ribose-5P => PRPP (M00005)
- Pentose phosphate pathway, non-oxidative phase, fructose-6P => ribose-5P (M00007)
- Proline biosynthesis, glutamate => proline (M00015)
- Isoleucine biosynthesis, threonine => 2-oxobutanoate => isoleucine (M00570)
- Leucine biosynthesis, 2-oxoisovalerate => 2-oxoisocaproate (M00432)
- Arginine biosynthesis, ornithine => arginine (M00844)
